Phenylalanine, tyrosine and tryptophan biosynthesis in Phaeobacter gallaeciensis (strain 2.10)
Subsystem of Path2Models BMID000000142247, a genome-scale metabolic model of Phaeobacter gallaeciensis (strain 2.10). It holds 34 reactions and 22 genes.
The model assigns no subsystems; reactions are grouped by the KEGG pathway of their KEGG reaction, so a group may be only a fragment of its pathway. Arrows are two-way because the pipeline did not curate directions.

1. L-serine hydro-lyase [adding 1-C-(indol-3-yl)glycerol 3-phosphate; L-tryptophan and glyceraldehyde-3-phosphate-forming], EC 4.2.1.20
   H2O + D-glyceraldehyde 3-phosphate + L-tryptophan zwitterion <-> L-serine + (1S,2R)-1-C-(indol-3-yl)glycerol 3-phosphate(2-)  (intracellular)
   Genes: PGA2_c04420 or PGA2_c04480

2. (1S,2R)-1-C-(indol-3-yl)glycerol 3-phosphate D-glyceraldehyde-3-phosphate-lyase, EC 4.1.2.8, 4.2.1.20
   indole + D-glyceraldehyde 3-phosphate <-> (1S,2R)-1-C-(indol-3-yl)glycerol 3-phosphate(2-)  (intracellular)
   Genes: PGA2_c04480

3. 1-(2-Carboxyphenylamino)-1-deoxy-D-ribulose-5-phosphate carboxy-lyase(cyclizing), EC 4.1.1.48
   H(+) + 1-(2-carboxylatophenylamino)-1-deoxy-D-ribulose 5-phosphate(3-) <-> CO(2) + H2O + (1S,2R)-1-C-(indol-3-yl)glycerol 3-phosphate(2-)  (intracellular)
   Genes: PGA2_c16740

4. prephenate hydro-lyase (decarboxylating; phenylpyruvate-forming), EC 1.3.1.12, 4.2.1.51, 4.2.1.91
   H(+) + prephenate <-> CO(2) + H2O + keto-phenylpyruvate  (intracellular)
   Genes: PGA2_c28110

5. L-arogenate hydro-lyase (decarboxylating; L-phenylalanine-forming), EC 4.2.1.51, 4.2.1.91
   H(+) + L-arogenate(1-) <-> CO(2) + H2O + L-phenylalanine  (intracellular)
   Genes: PGA2_c28110

6. Prephenate:NAD+ oxidoreductase(decarboxylating), EC 1.3.1.12, 1.3.1.43, 1.3.1.52
   prephenate + NAD(+) <-> NADH(2-) + CO(2) + 3-(4-hydroxyphenyl)pyruvate  (intracellular)
   Genes: PGA2_c23230

7. L-tyrosine:2-oxoglutarate aminotransferase, EC 2.6.1.1, 2.6.1.5, 2.6.1.57, 2.6.1.9
   2-oxoglutarate + L-tyrosine zwitterion <-> 3-(4-hydroxyphenyl)pyruvate + L-glutamate  (intracellular)
   Genes: PGA2_c20100 or PGA2_c21950 or PGA2_c23240 or PGA2_c27340

8. Prephenate:NADP+ oxidoreductase(decarboxylating), EC 1.3.1.13, 1.3.1.43
   CO(2) + 3-(4-hydroxyphenyl)pyruvate + NADPH <-> NADP(+) + prephenate  (intracellular)
   Genes: PGA2_c23230

9. Shikimate:NADP+ 3-oxidoreductase, EC 1.1.1.25, 1.1.1.282
   H(+) + NADPH + 3-Dehydroshikimate <-> NADP(+) + shikimate  (intracellular)
   Genes: PGA2_c33350

10. L-arogenate:NADP+ oxidoreductase, EC 1.3.1.43, 1.3.1.78, 1.3.1.79
   CO(2) + NADPH + L-tyrosine zwitterion <-> NADP(+) + L-arogenate(1-)  (intracellular)
   Genes: PGA2_c23230

11. L-arogenate:2-oxoglutarate aminotransferase, EC 2.6.1.57, 2.6.1.78
   oxaloacetate + L-arogenate(1-) <-> L-aspartate(1-) + prephenate  (intracellular)
   Genes: PGA2_c27340

12. Chorismate pyruvatemutase, EC 5.4.99.5
   chorismate(2-) <-> prephenate  (intracellular)
   Genes: PGA2_c30290

13. L-arogenate:2-oxoglutarate aminotransferase, EC 2.6.1.79
   2-oxoglutarate + L-arogenate(1-) <-> prephenate + L-glutamate  (intracellular)
   Genes: PGA2_c27340

14. L-Phenylalanine:2-oxoglutarate aminotransferase, EC 2.6.1.1, 2.6.1.24, 2.6.1.42, 2.6.1.5, 2.6.1.57, 2.6.1.58, 2.6.1.60, 2.6.1.7, 2.6.1.9
   2-oxoglutarate + L-phenylalanine <-> keto-phenylpyruvate + L-glutamate  (intracellular)
   Genes: PGA2_c27340 or PGA2_c21950 or PGA2_c23240 or PGA2_c20100

15. Chorismate pyruvate-lyase (amino-accepting), EC 4.1.3.27
   H(+) + anthranilate + pyruvate + L-glutamate <-> chorismate(2-) + L-glutamine zwitterion  (intracellular)
   Genes: PGA2_c16680 or PGA2_c16710

16. 5-O-(1-Carboxyvinyl)-3-phosphoshikimate phosphate-lyase (chorismate-forming), EC 4.2.3.5
   chorismate(2-) + phosphate <-> 5-O-(1-carboxylatovinyl)-3-phosphonatoshikimate  (intracellular)
   Genes: PGA2_c32270

17. Phosphoenolpyruvate:3-phosphoshikimate 5-O-(1-carboxyvinyl)-transferase, EC 2.5.1.19
   3-phosphoshikimate + phosphoenolpyruvate <-> 5-O-(1-carboxylatovinyl)-3-phosphonatoshikimate + phosphate  (intracellular)
   Genes: PGA2_c04360

18. chorismate pyruvate-lyase (amino-accepting; anthranilate-forming), EC 4.1.3.27
   H(+) + anthranilate + H2O + pyruvate <-> NH4(+) + chorismate(2-)  (intracellular)
   Genes: PGA2_c16680 or PGA2_c16710

19. L-phenylalanine:NAD+ oxidoreductase (deaminating), EC 1.4.1.20, 1.4.1.9
   H2O + NAD(+) + L-phenylalanine <-> H(+) + NADH(2-) + NH4(+) + keto-phenylpyruvate  (intracellular)
   Genes: PGA2_c20100 or PGA2_c21950 or PGA2_c23240 or PGA2_c27340

20. L-arogenate:NAD+ oxidoreductase, EC 1.3.1.43, 1.3.1.79
   NADH(2-) + CO(2) + L-tyrosine zwitterion <-> L-arogenate(1-) + NAD(+)  (intracellular)
   Genes: PGA2_c23230

21. shikimate:NAD+ 3-oxidoreductase, EC 1.1.1.-, 1.1.1.25, 1.1.1.282
   H(+) + NADH(2-) + 3-Dehydroshikimate <-> shikimate + NAD(+)  (intracellular)
   Genes: PGA2_c33350

22. ATP:shikimate 3-phosphotransferase, EC 2.7.1.71
   H(+) + 3-phosphoshikimate + ADP <-> ATP + shikimate  (intracellular)
   Genes: PGA2_c13990

23. Shikimate:pyrroloquinoline-quinone 3-oxidoreductase, EC 1.1.5.8, 1.1.99.25
   3-Dehydroshikimate + pyrroloquinoline quinol(3-) <-> pyrroloquinoline quinone + shikimate  (intracellular)
   Genes: PGA2_c33350

24. L-Phenylalanine:oxygen oxidoreductase (deaminating), EC 1.4.3.2
   H2O + dioxygen + L-phenylalanine <-> NH4(+) + keto-phenylpyruvate + hydrogen peroxide  (intracellular)
   Genes: PGA2_c20100 or PGA2_c21950 or PGA2_c23240 or PGA2_c27340

25. L-Tyrosine:oxygen oxidoreductase (deaminating), EC 1.4.3.2
   H(+) + H2O + dioxygen + L-tyrosine zwitterion <-> H(+) + NH4(+) + 3-(4-hydroxyphenyl)pyruvate + hydrogen peroxide  (intracellular)
   Genes: PGA2_c20100 or PGA2_c21950 or PGA2_c23240 or PGA2_c27340

26. L-tyrosine:pyruvate aminotransferase, EC 2.6.1.58
   pyruvate + L-tyrosine zwitterion <-> 3-(4-hydroxyphenyl)pyruvate + L-alanine zwitterion  (intracellular)
   Genes: PGA2_c20100 or PGA2_c21950 or PGA2_c23240 or PGA2_c27340

27. L-phenylalanine:pyruvate aminotransferase, EC 2.6.1.58
   pyruvate + L-phenylalanine <-> keto-phenylpyruvate + L-alanine zwitterion  (intracellular)
   Genes: PGA2_c20100 or PGA2_c21950 or PGA2_c23240 or PGA2_c27340

28. L-serine hydro-lyase (adding indole; L-tryptophan-forming), EC 4.2.1.122, 4.2.1.20
   H2O + L-tryptophan zwitterion <-> indole + L-serine  (intracellular)
   Genes: PGA2_c04420 or PGA2_c04480

29. Phosphoenolpyruvate:D-erythrose-4-phosphate C-(1-carboxyvinyl)transferase (phosphate hydrolysing, 2-carboxy-2-oxoethyl-forming), EC 2.5.1.54, 4.1.2.15
   H2O + D-erythrose 4-phosphate(2-) + phosphoenolpyruvate <-> 7-phospho-2-dehydro-3-deoxy-D-arabino-heptonate + phosphate  (intracellular)
   Genes: PGA2_c15720

30. 2-Dehydro-3-deoxy-D-arabino-heptonate 7-phosphate phosphate-lyase (cyclyzing), EC 4.2.3.4, 4.6.1.3
   (-)-3-dehydroquinate + phosphate <-> 7-phospho-2-dehydro-3-deoxy-D-arabino-heptonate  (intracellular)
   Genes: PGA2_c14000

31. N-(5-Phospho-D-ribosyl)anthranilate:pyrophosphate phosphoribosyl-transferase, EC 2.4.2.18
   anthranilate + 5-phosphoribosyl diphosphate <-> diphosphate(3-) + N-(5-phosphonato-beta-D-ribosyl)anthranilate  (intracellular)
   Genes: PGA2_c16720

32. N-(5-Phospho-beta-D-ribosyl)anthranilate ketol-isomerase, EC 5.3.1.24
   N-(5-phosphonato-beta-D-ribosyl)anthranilate <-> 1-(2-carboxylatophenylamino)-1-deoxy-D-ribulose 5-phosphate(3-)  (intracellular)
   Genes: PGA2_c04410

33. 3-Dehydroquinate hydro-lyase, EC 4.2.1.10
   H2O + 3-Dehydroshikimate <-> (-)-3-dehydroquinate  (intracellular)
   Genes: PGA2_c15490

34. 3-dehydroshikimate hydro-lyase, EC 4.2.1.118
   3-Dehydroshikimate <-> H2O + 3,4-dihydroxybenzoate  (intracellular)
   Genes: PGA2_95p540